A KEGG organism pathway
Organism: Lactobacillus johnsonii N6.2 (Prokaryotes > Bacteria > Bacilli > Lactobacillus)
Derived from the reference map by orthology, which does not show that the pathway is active here.

Interactions and regulation (reference wiring, genes placed by orthology):
* T285_00390 [vicK] activates T285_00385 [vicR] by phosphorylation.
* T285_06915 [arlS] activates T285_06920 [arlR] by phosphorylation.
* T285_02175 [agrC]/T285_02945 [agrC] activates T285_02185 [agrA]/T285_02955 [agrA] by phosphorylation.

Genes:
* T285_03075: ABC transporter [K02040]
* T285_00410: serine protease [K04771; EC 3.4.21.107]
* T285_00390: sensor histidine kinase [K07652; EC 2.7.13.3]
* T285_00385: PhoP family transcriptional regulator [K07668]
* T285_00005: chromosomal replication protein DnaA [K02313]
* T285_08795: cytochrome C551 peroxidase [K03367; EC 6.1.1.13]
* T285_08790: D-alanyl transfer protein DltB [K03739]
* T285_08785: D-alanine--poly(phosphoribitol) ligase [K14188; EC 6.1.1.13]
* T285_08780: cytochrome C552 [K03740]
* T285_06915: histidine kinase [K18940; EC 2.7.13.3]
* T285_06920: PhoB family transcriptional regulator [K18941]
* T285_07230: lantibiotic ABC transporter ATP-binding protein [K20490]
* T285_07225: MFS transporter permease [K20491]
* T285_02175: histidine kinase [K07706; EC 2.7.13.3]
* T285_02945: lactacin F histidine kinase [K07706; EC 2.7.13.3]
* T285_02185: chemotaxis protein CheY [K07707]
* T285_02955: chemotaxis protein CheY [K07707]
* T285_06810: glutamine synthetase [K01915; EC 6.3.1.2]
* T285_06785: 3-ketoacyl-CoA thiolase [K00626; EC 2.3.1.9]
* T285_02740: glutaminase [K01425; EC 3.5.1.2]
* T285_08935: cytochrome D ubiquinol oxidase subunit I [K00425; EC 7.1.1.7]
* T285_08940: cytochrome C oxidase assembly protein [K00426; EC 7.1.1.7]
* T285_05680: phosphotyrosine protein phosphatase [K25307; EC 3.1.3.48]
* T285_03250: UDP-N-acetylglucosamine 2-epimerase [K01791; EC 5.1.3.14]

This pathway is Two-component system - Lactobacillus johnsonii N6.2.
KEGG pathway ljn02020
Class: Environmental Information Processing > Signal transduction
